EMBL GEMs Corynebacterium durum F0235: Tyrosine, Tryptophan, and Phenylalanine Metabolism
Organism: Corynebacterium durum F0235
21 reactions and 22 genes.
The model file names no subsystems; reactions are grouped by the subsystem or pathway that their identifiers have in BiGG, VMH, KEGG or MetaCyc, so a group may be only a fragment of its pathway.

1. 3-deoxy-D-arabino-heptulosonate 7-phosphate synthetase, EC 2.5.1.54
   D-Erythrose 4-phosphate + H2O + Phosphoenolpyruvate => 2-Dehydro-3-deoxy-D-arabino-heptonate 7-phosphate + Phosphate  (cytosol)
   Genes: WP_040360405.1

2. 3-dehydroquinate synthase, EC 4.2.3.4
   2-Dehydro-3-deoxy-D-arabino-heptonate 7-phosphate => 3-Dehydroquinate + Phosphate  (cytosol)
   Genes: WP_006063507.1

3. 3-dehydroquinate dehydratase, irreversible, EC 4.2.1.10
   3-Dehydroquinate => 3-Dehydroshikimate + H2O  (cytosol)
   Genes: WP_006063506.1

4. Shikimate dehydrogenase, EC 1.1.1.282
   3-Dehydroshikimate + H+ + NADPH <=> NADP+ + Shikimate  (cytosol)
   Genes: WP_006061869.1 or WP_006063511.1

5. Shikimate kinase, EC 2.7.1.71
   ATP + Shikimate => ADP + H+ + Shikimate 5-phosphate  (cytosol)
   Genes: CDUR_RS07100

6. 3-phosphoshikimate 1-carboxyvinyltransferase, EC 2.5.1.19
   Phosphoenolpyruvate + Shikimate 5-phosphate <=> 5-O-(1-Carboxyvinyl)-3-phosphoshikimate + Phosphate  (cytosol)
   Genes: WP_006062483.1

7. Chorismate synthase, EC 4.2.3.5
   5-O-(1-Carboxyvinyl)-3-phosphoshikimate => Chorismate + Phosphate  (cytosol)
   Genes: WP_006063509.1

8. Anthranilate synthase, EC 4.1.3.27
   Chorismate + L-Glutamine => Anthranilate + L-Glutamate + H+ + Pyruvate  (cytosol)
   Genes: WP_006061599.1 or (WP_006061599.1 and WP_006061600.1) or (WP_006061670.1 and WP_040358308.1)

9. Anthranilate phosphoribosyltransferase, EC 2.4.2.18
   Anthranilate + 5-Phospho-alpha-D-ribose 1-diphosphate => Diphosphate + N-(5-Phospho-D-ribosyl)anthranilate  (cytosol)
   Genes: WP_006061599.1 or WP_006061670.1

10. Phosphoribosylanthranilate isomerase (irreversible), EC 5.3.1.24
   N-(5-Phospho-D-ribosyl)anthranilate => 1-(2-Carboxyphenylamino)-1-deoxy-D-ribulose 5-phosphate  (cytosol)
   Genes: WP_006061669.1 or WP_006063809.1

11. Indole-3-glycerol-phosphate synthase, EC 4.1.1.48
   1-(2-Carboxyphenylamino)-1-deoxy-D-ribulose 5-phosphate + H+ => C'-(3-Indolyl)-glycerol 3-phosphate + CO2 + H2O  (cytosol)
   Genes: WP_006061669.1 or WP_006063804.1

12. Tryptophan synthase (indoleglycerol phosphate), EC 4.2.1.20
   C'-(3-Indolyl)-glycerol 3-phosphate + L-Serine => Glyceraldehyde 3-phosphate + H2O + L-Tryptophan  (cytosol)
   Genes: WP_006061667.1 and WP_006061668.1

13. Tryptophan synthase (indoleglycerol phosphate), EC 4.2.1.20
   C'-(3-Indolyl)-glycerol 3-phosphate => Glyceraldehyde 3-phosphate + Indole  (cytosol)
   Genes: WP_006061667.1 and WP_006061668.1

14. Tryptophan synthase (indole), EC 4.2.1.20
   Indole + L-Serine => H2O + L-Tryptophan  (cytosol)
   Genes: WP_006061667.1 and WP_006061668.1

15. Phenylalanine transaminase, EC 2.6.1.9
   2-Oxoglutarate + L-Phenylalanine <=> L-Glutamate + Phenylpyruvate  (cytosol)
   Genes: WP_006061842.1 or WP_040358283.1

16. Tyrosine transaminase, EC 2.6.1.1, 2.6.1.5, 2.6.1.57
   2-Oxoglutarate + L-Tyrosine <=> 3-(4-Hydroxyphenyl)pyruvate + L-Glutamate  (cytosol)
   Genes: WP_006061842.1 or WP_040358283.1

17. Indolepyruvate ferredoxin oxidoreductase (phenylpyvurate)
   CoA + Phenylpyruvate + Ferredoxin (oxidized form 4:2) <=> CO2 + H+ + Phenylacetyl-CoA + Ferredoxin (reduced form 4:2)  (cytosol)

18. Chorismate mutase, EC 5.4.99.5
   Chorismate => Prephenate  (cytosol)

19. Prephenate dehydrogenase, EC 1.3.1.12
   NAD+ + Prephenate => 3-(4-Hydroxyphenyl)pyruvate + CO2 + NADH  (cytosol)
   Genes: WP_040358234.1

20. Prephenate dehydratase, EC 4.2.1.91
   H+ + Prephenate => CO2 + H2O + Phenylpyruvate  (cytosol)
   Genes: WP_006062208.1

21. Indole 3 pyruvate decarboxylase, EC 4.1.1.74
   H+ + Indolepyruvate <=> CO2 + Indole 3 acetaldehyde  (cytosol)
   Genes: WP_006061605.1